E. coli iJR904 (bioasp/meneco-pp): Cell Envelope Biosynthesis
Organism: an organism or community that the file does not name
81 reactions.
The model file names no subsystems; reactions are grouped by the subsystem or pathway that their identifiers have in BiGG, VMH, KEGG or MetaCyc, so a group may be only a fragment of its pathway.

1. 3-hydroxyacyl-[acyl-carrier-protein] dehydratase (n-C12:0), EC 2.3.1.-, 2.3.1.85, 2.3.1.86
   (R)-3-Hydroxydodecanoyl-[acyl-carrier protein] → Trans-Dodec-2-enoyl-[acyl-carrier protein] + H2O  (cytosol)

2. Enoyl-[acyl-carrier-protein] reductase (NADH) (n-C12:0), EC 2.3.1.-
   H+ + NADH + Trans-Dodec-2-enoyl-[acyl-carrier protein] → Dodecanoyl-ACP (n-C12:0ACP) + NAD+  (cytosol)

3. 3-oxoacyl-[acyl-carrier-protein] synthase (n-C14:0), EC 2.3.1.86
   Dodecanoyl-ACP (n-C12:0ACP) + H+ + Malonyl-[acyl-carrier protein] → CO2 + ACP + 3-Oxotetradecanoyl-[acyl-carrier protein]  (cytosol)

4. Acyl-[acyl-carrier-protein] synthetase  (n-C18:0), EC 6.2.1.20
   ACP + ATP C10H12N5O13P3 + Octadecanoate (n-C18:0) → Diphosphate + AMP C10H12N5O7P + Octadecanoyl-ACP (n-C18:0ACP)  (cytosol)

5. Fatty-acyl-ACP hydrolase, EC 3.1.2.21
   Dodecanoyl-ACP (n-C12:0ACP) + H2O → Dodecanoate (n-C12:0) + H+ + ACP  (cytosol)

6. 3-hydroxyacyl-[acyl-carrier-protein] dehydratase (n-C14:0), EC 2.3.1.-, 2.3.1.85, 2.3.1.86
   (R)-3-Hydroxytetradecanoyl-[acyl-carrier protein] → Trans-Tetradec-2-enoyl-[acyl-carrier protein] + H2O  (cytosol)

7. Enoyl-[acyl-carrier-protein] reductase (NADPH) (n-C14:0), EC 2.3.1.86
   H+ + NADPH + Trans-Tetradec-2-enoyl-[acyl-carrier protein] → NADP+ + Myristoyl-ACP (n-C14:0ACP)  (cytosol)

8. Fatty-acyl-ACP hydrolase, EC 3.1.2.14
   H2O + Myristoyl-ACP (n-C14:0ACP) → H+ + Tetradecanoate (n-C14:0) + ACP  (cytosol)

9. 3-hydroxyacyl-[acyl-carrier-protein] dehydratase (n-C18:1), EC 4.2.1.61
   (R)-3-hydroxy-cis-vacc-11-enoyl-[acyl-carrier protein] → H2O + Trans-3-cis-11-vacceoyl-[acyl-carrier protein]  (cytosol)

10. Enoyl-[acyl-carrier-protein] reductase (NADH) (n-C18:1), EC 1.3.1.9
   H+ + NADH + Trans-3-cis-11-vacceoyl-[acyl-carrier protein] → Cis-octadec-11-enoyl-[acyl-carrier protein] (n-C18:1) + NAD+  (cytosol)

11. Enoyl-[acyl-carrier-protein] reductase (NADPH) (n-C18:1), EC 1.3.1.10
   H+ + NADPH + Trans-3-cis-11-vacceoyl-[acyl-carrier protein] → Cis-octadec-11-enoyl-[acyl-carrier protein] (n-C18:1) + NADP+  (cytosol)

12. 3-hydroxyacyl-[acyl-carrier-protein] dehydratase (n-C8:0), EC 2.3.1.-, 2.3.1.85, 2.3.1.86
   (R)-3-Hydroxyoctanoyl-[acyl-carrier protein] → H2O + Trans-Oct-2-enoyl-[acyl-carrier protein]  (cytosol)

13. Enoyl-[acyl-carrier-protein] reductase (NADH) (n-C8:0), EC 2.3.1.-
   H+ + NADH + Trans-Oct-2-enoyl-[acyl-carrier protein] → Octanoyl-ACP (n-C8:0ACP) + NAD+  (cytosol)

14. 3-oxoacyl-[acyl-carrier-protein] synthase (n-C10:0), EC 2.3.1.86
   H+ + Malonyl-[acyl-carrier protein] + Octanoyl-ACP (n-C8:0ACP) → CO2 + ACP + 3-Oxodecanoyl-[acyl-carrier protein]  (cytosol)

15. 3-oxoacyl-[acyl-carrier-protein] reductase (n-C10:0), EC 1.1.1.100, 2.3.1.-, 2.3.1.85
   3-Oxodecanoyl-[acyl-carrier protein] + H+ + NADPH ⇌ NADP+ + (R)-3-Hydroxydecanoyl-[acyl-carrier protein]  (cytosol)

16. Fatty-acyl-ACP hydrolase, EC 3.1.2.21
   H2O + Octanoyl-ACP (n-C8:0ACP) → H+ + ACP + Octanoate (n-C8:0)  (cytosol)

17. Enoyl-[acyl-carrier-protein] reductase (NADPH) (n-C8:0), EC 2.3.1.86
   H+ + NADPH + Trans-Oct-2-enoyl-[acyl-carrier protein] → NADP+ + Octanoyl-ACP (n-C8:0ACP)  (cytosol)

18. 3-oxoacyl-[acyl-carrier-protein] reductase (n-C12:1), EC 1.1.1.100
   3-oxo-cis-dodec-5-enoyl-[acyl-carrier protein] + H+ + NADPH → NADP+ + (R)-3-hydroxy-cis-dodec-5-enoyl-[acyl-carrier protein]  (cytosol)

19. 3-hydroxyacyl-[acyl-carrier-protein] dehydratase (n-C12:1), EC 4.2.1.61
   (R)-3-hydroxy-cis-dodec-5-enoyl-[acyl-carrier protein] → Trans-3-cis-5-dodecenoyl-[acyl-carrier protein] + H2O  (cytosol)

20. Enoyl-[acyl-carrier-protein] reductase (NADPH) (n-C12:1), EC 1.3.1.10
   H+ + NADPH + Trans-3-cis-5-dodecenoyl-[acyl-carrier protein] → NADP+ + Cis-dodec-5-enoyl-[acyl-carrier protein] (n-C12:1)  (cytosol)

21. 3-oxoacyl-[acyl-carrier-protein] reductase (n-C16:0), EC 1.1.1.100, 2.3.1.-, 2.3.1.85
   3-Oxohexadecanoyl-[acyl-carrier protein] + H+ + NADPH ⇌ R-3-hydroxypalmitoyl-[acyl-carrier protein] + NADP+  (cytosol)

22. 3-hydroxyacyl-[acyl-carrier-protein] dehydratase (n-C16:0), EC 2.3.1.-, 2.3.1.85, 2.3.1.86
   R-3-hydroxypalmitoyl-[acyl-carrier protein] → H2O + Trans-Hexadec-2-enoyl-[acyl-carrier protein]  (cytosol)

23. Enoyl-[acyl-carrier-protein] reductase (NADH) (n-C16:0), EC 1.3.1.9
   H+ + NADH + Trans-Hexadec-2-enoyl-[acyl-carrier protein] → Palmitoyl-ACP (n-C16:0ACP) + NAD+  (cytosol)

24. 3-oxoacyl-[acyl-carrier-protein] synthase (n-C18:0), EC 2.3.1.41
   H+ + Malonyl-[acyl-carrier protein] + Palmitoyl-ACP (n-C16:0ACP) → CO2 + 3-Oxooctadecanoyl-[acyl-carrier protein] + ACP  (cytosol)

25. 3-oxoacyl-[acyl-carrier-protein] reductase (n-C18:0), EC 1.1.1.100
   3-Oxooctadecanoyl-[acyl-carrier protein] + H+ + NADPH ⇌ (R)-3-Hydroxyoctadecanoyl-[acyl-carrier protein] + NADP+  (cytosol)

26. Fatty-acyl-ACP hydrolase, EC 3.1.2.14
   H2O + Palmitoyl-ACP (n-C16:0ACP) → H+ + Hexadecanoate (n-C16:0) + ACP  (cytosol)

27. Enoyl-[acyl-carrier-protein] reductase (NADPH) (n-C16:0), EC 1.3.1.10
   H+ + NADPH + Trans-Hexadec-2-enoyl-[acyl-carrier protein] → NADP+ + Palmitoyl-ACP (n-C16:0ACP)  (cytosol)

28. 3-oxoacyl-[acyl-carrier-protein] reductase (n-C16:1), EC 1.1.1.100
   3-oxo-cis-palm-9-eoyl-[acyl-carrier protein] + H+ + NADPH → NADP+ + (R)-3-hydroxy-cis-palm-9-eoyl-[acyl-carrier protein]  (cytosol)

29. 3-hydroxyacyl-[acyl-carrier-protein] dehydratase (n-C16:1), EC 4.2.1.61
   (R)-3-hydroxy-cis-palm-9-eoyl-[acyl-carrier protein] → H2O + Trans-3-cis-9-palmitoleoyl-[acyl-carrier protein]  (cytosol)

30. Enoyl-[acyl-carrier-protein] reductase (NADPH) (n-C16:1), EC 1.3.1.10
   H+ + NADPH + Trans-3-cis-9-palmitoleoyl-[acyl-carrier protein] → NADP+ + Cis-hexadec-9-enoyl-[acyl-carrier protein] (n-C16:1)  (cytosol)

31. Fatty-acyl-ACP hydrolase, EC 3.1.2.14
   H2O + Cis-hexadec-9-enoyl-[acyl-carrier protein] (n-C16:1) → H+ + Hexadecenoate (n-C16:1) + ACP  (cytosol)

32. 3-oxoacyl-[acyl-carrier-protein] reductase (n-C4:0), EC 1.1.1.100
   Acetoacetyl-ACP + H+ + NADPH ⇌ NADP+ + (3R)-3-Hydroxyacyl-[acyl-carrier protein]  (cytosol)

33. 3-hydroxyacyl-[acyl-carrier-protein] dehydratase (n-C4:0), EC 4.2.1.58
   (3R)-3-Hydroxyacyl-[acyl-carrier protein] → H2O + But-2-enoyl-[acyl-carrier protein]  (cytosol)

34. Enoyl-[acyl-carrier-protein] reductase (NADH) (n-C4:0), EC 2.3.1.-
   But-2-enoyl-[acyl-carrier protein] + H+ + NADH → Butyryl-ACP (n-C4:0ACP) + NAD+  (cytosol)

35. Enoyl-[acyl-carrier-protein] reductase (NADPH) (n-C4:0), EC 2.3.1.86
   But-2-enoyl-[acyl-carrier protein] + H+ + NADPH → NADP+ + Butyryl-ACP (n-C4:0ACP)  (cytosol)

36. 3-oxoacyl-[acyl-carrier-protein] reductase (n-C6:0), EC 1.1.1.100, 2.3.1.-, 2.3.1.85
   3-Oxohexanoyl-[acyl-carrier protein] + H+ + NADPH ⇌ NADP+ + (R)-3-Hydroxyhexanoyl-[acyl-carrier protein]  (cytosol)

37. 3-hydroxyacyl-[acyl-carrier-protein] dehydratase (n-C6:0), EC 2.3.1.-, 2.3.1.85, 2.3.1.86
   (R)-3-Hydroxyhexanoyl-[acyl-carrier protein] → Trans-Hex-2-enoyl-[acyl-carrier protein] + H2O  (cytosol)

38. Enoyl-[acyl-carrier-protein] reductase (NADPH) (n-C6:0), EC 2.3.1.86
   H+ + NADPH + Trans-Hex-2-enoyl-[acyl-carrier protein] → NADP+ + Hexanoyl-ACP (n-C6:0ACP)  (cytosol)

39. 3-oxoacyl-[acyl-carrier-protein] synthase (n-C8:0), EC 2.3.1.86
   H+ + Hexanoyl-ACP (n-C6:0ACP) + Malonyl-[acyl-carrier protein] → CO2 + ACP + 3-Oxooctanoyl-[acyl-carrier protein]  (cytosol)

40. 3-oxoacyl-[acyl-carrier-protein] synthase (n-C12:0), EC 2.3.1.86
   Decanoyl-ACP (n-C10:0ACP) + H+ + Malonyl-[acyl-carrier protein] → CO2 + ACP + 3-Oxododecanoyl-[acyl-carrier protein]  (cytosol)

41. D-alanine-D-alanine ligase (reversible), EC 6.3.2.4
   2 ala-D + ATP C10H12N5O13P3 ⇌ ADP C10H12N5O10P2 + H+ + D-Alanyl-D-alanine + Phosphate  (cytosol)

42. UDP-N-acetylmuramoyl-L-alanyl-D-glutamyl-meso-2,6-diaminopimeloyl-D-alanyl-D-alanine synthetase, EC 6.3.2.10
   D-Alanyl-D-alanine + ATP C10H12N5O13P3 + UDP-N-acetylmuramoyl-L-alanyl-D-gamma-glutamyl-meso-2,6-diaminopimelate → ADP C10H12N5O10P2 + H+ + Phosphate + UDP-N-acetylmuramoyl-L-alanyl-D-glutamyl-meso-2,6-diaminopimeloyl-D-alanyl-D-alanine  (cytosol)

43. Phospho-N-acetylmuramoyl-pentapeptide-transferase (meso-2,6-diaminopimelate), EC 2.7.8.13
   Undecaprenyl phosphate + UDP-N-acetylmuramoyl-L-alanyl-D-glutamyl-meso-2,6-diaminopimeloyl-D-alanyl-D-alanine → Undecaprenyl-diphospho-N-acetylmuramoyl-L-alanyl-D-glutamyl-meso-2,6-diaminopimeloyl-D-alanyl-D-alanine + UMP C9H11N2O9P  (cytosol)

44. UDP-N-acetylglucosamine-N-acetylmuramyl-(pentapeptide)pyrophosphoryl-undecaprenol N-acetylglucosamine transferase, EC 2.4.1.227
   UDP-N-acetyl-D-glucosamine + Undecaprenyl-diphospho-N-acetylmuramoyl-L-alanyl-D-glutamyl-meso-2,6-diaminopimeloyl-D-alanyl-D-alanine → H+ + Undecaprenyl-diphospho-N-acetylmuramoyl-(N-acetylglucosamine)-L-ala-D-glu-meso-2,6-diaminopimeloyl-D-ala-D-ala + UDP C9H11N2O12P2  (cytosol)

45. Enoyl-[acyl-carrier-protein] reductase (NADPH) (n-C14:1), EC 1.3.1.10
   H+ + NADPH + Trans-3-cis-7-myristoleoyl-[acyl-carrier protein] → NADP+ + Cis-tetradec-7-enoyl-[acyl-carrier protein] (n-C14:1)  (cytosol)

46. Enoyl-[acyl-carrier-protein] reductase (NADH) (n-C18:0), EC 1.3.1.9
   H+ + NADH + Trans-octadec-2-enoyl-[acyl-carrier protein] → NAD+ + Octadecanoyl-ACP (n-C18:0ACP)  (cytosol)

47. Enoyl-[acyl-carrier-protein] reductase (NADPH) (n-C18:0), EC 1.3.1.10
   H+ + NADPH + Trans-octadec-2-enoyl-[acyl-carrier protein] → NADP+ + Octadecanoyl-ACP (n-C18:0ACP)  (cytosol)

48. Fatty-acyl-ACP hydrolase, EC 3.1.2.21
   Decanoyl-ACP (n-C10:0ACP) + H2O → H+ + ACP + Decanoate (n-C10:0)  (cytosol)

49. Fatty-acid-CoA thioesterase (hexadecenoate)
   H2O + Hexadecenoyl-CoA (n-C16:1CoA) → H+ + Hexadecenoate (n-C16:1) + CoA  (cytosol)

50. Fatty-acid-CoA thioesterase (hexanoate)
   H2O + Hexanoyl-CoA (n-C6:0CoA) → Hexanoate (n-C6:0) + H+ + CoA  (cytosol)

51. Fatty-acid-CoA ligase (dodecanoate transport via vectoral Co-A coupling)
   ATP C10H12N5O13P3 [cytosol] + CoA [cytosol] + Dodecanoate (n-C12:0) [periplasm] + H+ [periplasm] → H+ [cytosol] + Diphosphate [cytosol] + AMP C10H12N5O7P [cytosol] + Dodecanoyl-CoA (n-C12:0CoA) [cytosol]

52. Fatty-acid-CoA thioesterase (dodecanoate), EC 3.1.2.2
   Dodecanoyl-CoA (n-C12:0CoA) + H2O → Dodecanoate (n-C12:0) + H+ + CoA  (cytosol)

53. Fatty-acid-CoA ligase (tetradecanoate transport via vectoral Co-A coupling)
   ATP C10H12N5O13P3 [cytosol] + CoA [cytosol] + H+ [periplasm] + Tetradecanoate (n-C14:0) [periplasm] → H+ [cytosol] + Tetradecanoyl-CoA (n-C14:0CoA) [cytosol] + Diphosphate [cytosol] + AMP C10H12N5O7P [cytosol]

54. Fatty-acid-CoA ligase (hexadecanoate transport via vectoral Co-A coupling)
   ATP C10H12N5O13P3 [cytosol] + CoA [cytosol] + H+ [periplasm] + Hexadecanoate (n-C16:0) [periplasm] → H+ [cytosol] + Palmitoyl-CoA (n-C16:0CoA) [cytosol] + Diphosphate [cytosol] + AMP C10H12N5O7P [cytosol]

55. Fatty-acid-CoA thioesterase (hexadecanoate), EC 3.1.2.2, 3.1.2.22
   H2O + Palmitoyl-CoA (n-C16:0CoA) → H+ + Hexadecanoate (n-C16:0) + CoA  (cytosol)

56. Fatty-acid-CoA ligase (octadecanoate transport via vectoral Co-A coupling)
   ATP C10H12N5O13P3 [cytosol] + CoA [cytosol] + H+ [periplasm] + Octadecanoate (n-C18:0) [periplasm] → Stearoyl-CoA (n-C18:0CoA) [cytosol] + H+ [cytosol] + Diphosphate [cytosol] + AMP C10H12N5O7P [cytosol]

57. Fatty-acid-CoA thioesterase (octadecanoate), EC 3.1.2.2
   H2O + Stearoyl-CoA (n-C18:0CoA) → H+ + Octadecanoate (n-C18:0) + CoA  (cytosol)

58. Fatty-acid-CoA ligase (octadecenoate transport via vectoral Co-A coupling)
   ATP C10H12N5O13P3 [cytosol] + CoA [cytosol] + H+ [periplasm] + Octadecenoate (n-C18:1) [periplasm] → H+ [cytosol] + Octadecenoyl-CoA (n-C18:1CoA) [cytosol] + Diphosphate [cytosol] + AMP C10H12N5O7P [cytosol]

59. Fatty-acid-CoA ligase (octanoate transport via vectoral Co-A coupling)
   ATP C10H12N5O13P3 [cytosol] + CoA [cytosol] + H+ [periplasm] + Octanoate (n-C8:0) [periplasm] → Octanoyl-CoA (n-C8:0CoA) [cytosol] + H+ [cytosol] + Diphosphate [cytosol] + AMP C10H12N5O7P [cytosol]

60. Fatty-acid-CoA thioesterase (octanoate)
   H2O + Octanoyl-CoA (n-C8:0CoA) → H+ + Octanoate (n-C8:0) + CoA  (cytosol)

61. Glucose-1-phosphate thymidylyltransferase, EC 2.7.7.24
   DTTP C10H13N2O14P3 + D-Glucose 1-phosphate + H+ → DTDPglucose + Diphosphate  (cytosol)

62. DTDPglucose 4,6-dehydratase, EC 4.2.1.46
   DTDPglucose → H2O + DTDP-4-dehydro-6-deoxy-D-glucose  (cytosol)

63. DTDP-4-dehydrorhamnose 3,5-epimerase, EC 5.1.3.13
   DTDP-4-dehydro-6-deoxy-D-glucose → DTDP-4-dehydro-6-deoxy-L-mannose  (cytosol)

64. DTDP-4-dehydrorhamnose reductase, EC 1.1.1.133
   DTDP-4-dehydro-6-deoxy-L-mannose + H+ + NADPH → NADP+ + DTDP-L-rhamnose  (cytosol)

65. UTP-glucose-1-phosphate uridylyltransferase (irreversible), EC 2.7.7.64, 2.7.7.9
   D-Glucose 1-phosphate + H+ + UTP C9H11N2O15P3 → UDPglucose + Diphosphate  (cytosol)

66. UDPglucose 6-dehydrogenase, EC 1.1.1.22
   H2O + 2 NAD+ + UDPglucose → 3 H+ + UDP-D-glucuronate + 2 NADH  (cytosol)

67. GDP-mannose mannosyl hydrolase
   GDP-D-mannose + H2O → H+ + D-Mannose + GDP C10H12N5O11P2  (cytosol)

68. GDP-mannose phyrophosphatase, EC 3.6.1.-, 3.6.1.21
   GDP-D-mannose + H2O → D-Mannose 1-phosphate + 2 H+ + GMP C10H12N5O8P  (cytosol)

69. Glutamine-fructose-6-phosphate transaminase, EC 2.6.1.16
   D-Fructose 6-phosphate + gln-L → glu-L + D-Glucosamine 6-phosphate  (cytosol)

70. GDP-D-mannose dehydratase, EC 4.2.1.47
   GDP-D-mannose → GDP-4-dehydro-6-deoxy-D-mannose + H2O  (cytosol)

71. GDP-4-oxo-L-fucose reductase, EC 1.1.1.271
   GDP-4-oxo-L-fucose + H+ + NADPH → NADP+ + GDP-L-fucose  (cytosol)

72. Trans-2-decenoyl-ACP isomerase
   Trans-Dec-2-enoyl-[acyl-carrier protein] ⇌ Cis-dec-3-enoyl-[acyl-carrier protein] (n-C10:1)  (cytosol)

73. DTDP-4-amino-4,6-dideoxy-D-glucose acetyltransferase, EC 2.3.1.210
   Acetyl-CoA + DTDP-4-amino-4,6-dideoxy-D-galactose → H+ + CoA + DTDP-4-acetamido-4,6-dideoxy-D-galactose  (cytosol)

74. UDP-N-acetyl-D-mannosamine oxidoreductase, EC 1.1.1.336
   H2O + 2 NAD+ + UDP-N-acetyl-D-mannosamine → 3 H+ + UDP-N-acetyl-D-mannosaminouronate + 2 NADH  (cytosol)

75. UDP-N-acetyl-D-mannosaminuronic acid transferase, EC 2.4.1.180
   UDP-N-acetyl-D-mannosaminouronate + Undecaprenyl diphospho N-acetyl-glucosamine → H+ + Undecaprenyl-diphospho-N-acetylglucosamine-N-acetylmannosaminuronate + UDP C9H11N2O12P2  (cytosol)

76. UDP-N-acetylglucosamine diphosphorylase, EC 2.7.7.23
   N-Acetyl-D-glucosamine 1-phosphate + H+ + UTP C9H11N2O15P3 → UDP-N-acetyl-D-glucosamine + Diphosphate  (cytosol)

77. UDP-N-acetylmuramoyl-L-alanyl-D-glutamate synthetase, EC 6.3.2.9
   ATP C10H12N5O13P3 + glu-D + UDP-N-acetylmuramoyl-L-alanine → UDP-N-acetylmuramoyl-L-alanyl-D-glutamate + ADP C10H12N5O10P2 + H+ + Phosphate  (cytosol)

78. UDP-N-acetylmuramoyl-L-alanyl-D-glutamyl-meso-2,6-diaminopimelate synthetase, EC 6.3.2.13
   Meso-2,6-Diaminoheptanedioate + ATP C10H12N5O13P3 + UDP-N-acetylmuramoyl-L-alanyl-D-glutamate → ADP C10H12N5O10P2 + H+ + UDP-N-acetylmuramoyl-L-alanyl-D-gamma-glutamyl-meso-2,6-diaminopimelate + Phosphate  (cytosol)

79. Undecaprenyl-diphosphatase
   H2O + Undecaprenyl diphosphate → H+ + Undecaprenyl phosphate + Phosphate  (cytosol)

80. Undecaprenyl-diphosphatase (periplasm)
   H2O + Undecaprenyl diphosphate → Phosphate + Undecaprenyl phosphate + H+  (periplasm)

81. UDPgalactopyranose mutase, EC 5.4.99.9
   UDPgalactose → UDP-D-galacto-1,4-furanose  (cytosol)